De Novo Triacylglycerol Biosynthesis TG(8:0/i-19:0/15:0) (PW163989)

Organism: Bos taurus
Category: Metabolic
Propagated by homology from PW038627

Description:
A triglyceride (TG, triacylglycerol, TAG, or triacylglyceride) is an ester derived from glycerol and three fatty acids. Triglycerides are the main constituents of body fat in humans and other animals, as well as vegetable fat. They are also present in the blood to enable the bidirectional transference of adipose fat and blood glucose from the liver, and are a major component of human skin oils. (Wikipedia) De novo biosynthesis of triglycerides is also known as the phosphatidic acid pathway, and it is mainly associated with the liver and adipose tissue. All membrane-localized enzymes are coloured dark green in the image. First, dihydroxyacetone phosphate (or glycerone phosphate) from glycolysis is used by the cytosolic enzyme glycerol-3-phosphate dehydrogenase [NAD(+)] to synthesize sn-glycerol 3-phosphate. Second, the mitochondrial outer membrane enzyme glycerol-3-phosphate acyltransferase esterifies an acyl-group to the sn-1 position of sn-glycerol 3-phosphate to form 1-acyl-sn-glycerol 3-phosphate (lysophosphatidic acid or LPA). The next three steps are localized to the endoplasmic reticulum membrane. The enzyme 1-acyl-sn-glycerol-3-phosphate acyltransferase converts LPA into phosphatidic acid (1,2-diacyl-sn-glycerol 3-phosphate) by esterifying an acyl-group to the sn-2 position of the glycerol backbone. Next, magnesium-dependent phosphatidate phosphatase catalyzes the conversion of phosphatidic acid into diacylglycerol. Last, the enzyme diacylglycerol O-acyltransferase synthesizes triacylglycerol from diacylglycerol and a fatty acyl-CoA.

Proteins:
Glycerol-3-phosphate dehydrogenase [NAD(+)], cytoplasmic (GPD1, Q5EA88)

Metabolites:
Coenzyme A; DG(8:0/i-19:0/0:0); Dihydroxyacetone phosphate; Glycerol 3-phosphate; Hydrogen Ion; Isononadecanoyl-CoA; LysoPA(8:0/0:0); NAD; NADH; Octanoyl-CoA; PA(8:0/i-19:0); Pentadecanoyl-CoA; Phosphate; TG(8:0/i-19:0/15:0); Water

Reactions among these elements:
1. Dihydroxyacetone phosphate + NADH => Glycerol 3-phosphate + NAD; catalysed by Glycerol-3-phosphate dehydrogenase [NAD(+)], cytoplasmic (GPD1)
2. Octanoyl-CoA + Glycerol 3-phosphate => Coenzyme A + LysoPA(8:0/0:0); catalysed by Glycerol-3-phosphate acyltransferase (GNPAT)
3. LysoPA(8:0/0:0) + Isononadecanoyl-CoA => Coenzyme A + PA(8:0/i-19:0); catalysed by 1-Acyl-sn-glycerol-3-phosphate acyltransferase (AGPAT1)
4. PA(8:0/i-19:0) + Water => DG(8:0/i-19:0/0:0) + Phosphate; catalysed by Phosphatidate phosphatase
5. DG(8:0/i-19:0/0:0) + Pentadecanoyl-CoA => TG(8:0/i-19:0/15:0) + Coenzyme A; catalysed by Diacylglycerol O-acyltransferase